Primary bile acid biosynthesis in Ligilactobacillus ruminis
Subsystem of Lactobacillus ruminis strain ATCC 27780 (Tjmoutinho/Lactobacillus), a genome-scale metabolic model of Ligilactobacillus ruminis. It holds 6 reactions and 3 genes.
The model file names no subsystems; reactions are grouped by the subsystem or pathway that their identifiers have in BiGG, VMH, KEGG or MetaCyc, so a group may be only a fragment of its pathway.

- H2O + Taurochenodeoxycholate <-> Taurine + Chenodiol in the cytosol. chenodeoxycholoyltaurine amidohydrolase (EC 3.5.1.24, 3.5.1.74), encoded by 1623_._10_._peg_._1144 or 1623_._10_._peg_._1651.
- H2O + Taurocholate <-> Taurine + Cholate in the cytosol. Taurocholate amidohydrolase (EC 3.5.1.24), encoded by 1623_._10_._peg_._1144 or 1623_._10_._peg_._1651.
- H2O + Glycocholate <-> Glycine + Cholate in the cytosol. Glycocholate amidohydrolase (EC 3.5.1.24), encoded by 1623_._10_._peg_._1144 or 1623_._10_._peg_._1651.
- H2O + Glycochenodeoxycholate <-> Glycine + Chenodiol in the cytosol. Glycochenodeoxycholate amidohydrolase (EC 3.5.1.24), encoded by 1623_._10_._peg_._1144 or 1623_._10_._peg_._1651.
- Propionyl-CoA + Choloyl-CoA <-> CoA + 3alpha,7alpha,12alpha-Trihydroxy-5beta-24-oxocholestanoyl-CoA in the cytosol. 3alpha,7alpha,12alpha-trihydroxy-5beta-cholanoyl-CoA:propanoyl-CoA C-acyltransferase (EC 2.3.1.176), encoded by 1623_._10_._peg_._438.
- Propionyl-CoA + Chenodeoxycholoyl-CoA <-> CoA + 3alpha,7alpha-Dihydroxy-5beta-24-oxocholestanoyl-CoA in the cytosol. Propanoyl-CoA:acetyl-CoA C-acyltransferase (EC 2.3.1.176), encoded by 1623_._10_._peg_._438.

Genes: 1623_._10_._peg_._1144, 1623_._10_._peg_._1651, 1623_._10_._peg_._438